Primary bile acid biosynthesis in Levilactobacillus parabrevis ATCC 53295
Subsystem of Lactobacillus parabrevis ATCC 53295 (Tjmoutinho/Lactobacillus), a genome-scale metabolic model of Levilactobacillus parabrevis ATCC 53295. It holds 8 reactions and 3 genes.
The model file names no subsystems; reactions are grouped by the subsystem or pathway that their identifiers have in BiGG, VMH, KEGG or MetaCyc, so a group may be only a fragment of its pathway.

reaction | equation | compartment | EC | gene rule | PMID
chenodeoxycholoyltaurine amidohydrolase | H2O + Taurochenodeoxycholate ⇌ Taurine + Chenodiol | cytosol | 3.5.1.24, 3.5.1.74 | 1267003_._3_._peg_._1893 | -
Taurocholate amidohydrolase | H2O + Taurocholate ⇌ Taurine + Cholate | cytosol | 3.5.1.24 | 1267003_._3_._peg_._1893 | -
Glycocholate amidohydrolase | H2O + Glycocholate ⇌ Glycine + Cholate | cytosol | 3.5.1.24 | 1267003_._3_._peg_._1893 | -
Glycochenodeoxycholate amidohydrolase | H2O + Glycochenodeoxycholate ⇌ Glycine + Chenodiol | cytosol | 3.5.1.24 | 1267003_._3_._peg_._1893 | -
3alpha,7alpha,12alpha-trihydroxy-5beta-cholanoyl-CoA:propanoyl-CoA C-acyltransferase | Propionyl-CoA + Choloyl-CoA ⇌ CoA + 3alpha,7alpha,12alpha-Trihydroxy-5beta-24-oxocholestanoyl-CoA | cytosol | 2.3.1.176 | 1267003_._3_._peg_._1120 | -
3alpha,7alpha,12alpha,24-tetrahydroxy-5beta-cholestanoyl-CoA:NAD+ oxidoreductase | NAD + 3alpha,7alpha,12alpha,24-Tetrahydroxy-5beta-cholestanoyl-CoA ⇌ NADH + H+ + 3alpha,7alpha,12alpha-Trihydroxy-5beta-24-oxocholestanoyl-CoA | cytosol | 1.1.1.35 | 1267003_._3_._peg_._2195 | -
3alpha,7alpha,24-trihydroxy-5beta-cholestanoyl-CoA:NAD+ oxidoreductase | NAD + 3alpha,7alpha,24-Trihydroxy-5beta-cholestanoyl-CoA ⇌ NADH + H+ + 3alpha,7alpha-Dihydroxy-5beta-24-oxocholestanoyl-CoA | cytosol | 1.1.1.35 | 1267003_._3_._peg_._2195 | -
Propanoyl-CoA:acetyl-CoA C-acyltransferase | Propionyl-CoA + Chenodeoxycholoyl-CoA ⇌ CoA + 3alpha,7alpha-Dihydroxy-5beta-24-oxocholestanoyl-CoA | cytosol | 2.3.1.176 | 1267003_._3_._peg_._1120 | -